Alanine and Aspartate Metabolism in an organism or community that the file does not name
Subsystem of conversion (BioSystemsUM/merlinv4_paper), a genome-scale metabolic model of an organism or community that the file does not name. It holds 4 reactions and 4 genes.
The model file names no subsystems; reactions are grouped by the subsystem or pathway that their identifiers have in BiGG, VMH, KEGG or MetaCyc, so a group may be only a fragment of its pathway.

1. L-Alanine<=>D-Alanine (ALAR), EC 5.1.1.1
   L-Alanine_C3H7NO2 <=> D-Alanine_C3H7NO2  (4)
   Genes: SYNPCC7942_RS11185

2. L-Asparagine+H2OH2O=>L-Aspartate+Ammonium (ASNN), EC 3.5.5.4, 3.5.1.38, 3.5.1.1
   H2O H2O_H2O + L-Asparagine_C4H8N2O3 => Ammonium_H4N + L-Aspartate_C4H6NO4  (4)
   Genes: SYNPCC7942_RS00840

3. L-Aspartate+2-Oxoglutarate<=>Oxaloacetate+L-Glutamate (ASPTA), EC 2.6.1.1
   L-Aspartate_C4H6NO4 + 2-Oxoglutarate_C5H4O5 <=> Oxaloacetate_C4H2O5 + L-Glutamate_C5H8NO4  (4)
   Genes: SYNPCC7942_RS12930

4. L-Aspartate+ATPC10H12N5O13P3+H2OH2O+L-Glutamine=>AMPC10H12N5O7P+L-Asparagine+Diphosphate+H++L-Glutamate (ASNS1), EC 6.3.5.4
   H2O H2O_H2O + ATP C10H12N5O13P3_C10H12N5O13P3 + L-Aspartate_C4H6NO4 + L-Glutamine_C5H10N2O3 => Diphosphate_HO7P2 + L-Asparagine_C4H8N2O3 + AMP C10H12N5O7P_C10H12N5O7P + H+_H + L-Glutamate_C5H8NO4  (4)
   Genes: SYNPCC7942_RS00590

Genes: SYNPCC7942_RS00840, SYNPCC7942_RS12930, SYNPCC7942_RS00590, SYNPCC7942_RS11185